citrullinebiosynthesis in an organism or community that the file does not name
Subsystem of PlantCoreMetabolism v2.0.0 (cropsinsilico/tissue-specific-FBA-models), a genome-scale metabolic model of an organism or community that the file does not name. It holds 6 reactions.

- L-Arginine + H2O -> L-ORNITHINE + Urea in the mitochondrion. ARGINASE-RXN:Arginase (EC 3.5.3.1), no gene assigned.
- L-ORNITHINE + 2-KETOGLUTARATE <-> L-Glutamate + L GLUTAMATE GAMMA SEMIALDEHYDE in the mitochondrion. ORNITHINE-GLU-AMINOTRANSFERASE-RXN:Ornithine--oxo-acid aminotransferase (EC 2.6.1.13), no gene assigned.
- L GLUTAMATE GAMMA SEMIALDEHYDE <-> H+ + H2O + L-DELTA-PYRROLINE_5-CARBOXYLATE in the mitochondrion. SPONTPRO-RXN:NIL, no gene assigned.
- L-ORNITHINE + CARBAMOYL-P <-> H+ + L-CITRULLINE + Pi in the plastid. ORNCARBAMTRANSFER-RXN:Ornithine carbamoyltransferase (EC 2.1.3.3), no gene assigned.
- L-Glutamate + 0.35 aATP + 0.65 ATP -> 0.91 L-GLUTAMATE-5-P + 0.5 ADP + 0.76 H+ + 0.09 aL-GLUTAMATE-5-P_c + 0.5 aADP in the cytoplasm. GLUTKIN-RXN:Glutamate 5-kinase (EC 2.7.2.11), no gene assigned.
- L-GLUTAMATE-GAMMA-SEMIALDEHYDE_c <-> L-DELTA1-PYRROLINE-5-CARBOXYLATE_c + H2O in the cytoplasm. SPONTPRO-RXN:NIL, no gene assigned.